Fatty acid oxidation in Bacteroides vulgatus ERR2221254
Subsystem of AGORA2 Bacteroides vulgatus ERR2221254, a genome-scale metabolic model of Bacteroides vulgatus ERR2221254, version 2.01. It holds 3 reactions and 7 genes.

- Acetyl-CoA + ATP + Bicarbonate -> ADP + proton + Malonyl-CoA + hydrogenphosphate in the cytosol. Acetyl Coenzyme A Carboxylase (EC 6.4.1.2), encoded by ERR2221254.contigs.RAST.CDS.1039.
- acyl carrier protein + Malonyl-CoA <-> Coenzyme A + Malonyl-[acyl-carrier protein] in the cytosol. Malonyl Coenzyme A-Acp Transacylase (EC 2.3.1.85), encoded by ERR2221254.contigs.RAST.CDS.1877.
- acyl carrier protein + Acetyl-CoA <-> Acetyl-ACP + Coenzyme A in the cytosol. Acetyl Coenzyme A Acp Transacylase (EC 2.3.1.38), encoded by (ERR2221254.contigs.RAST.CDS.1161 or ERR2221254.contigs.RAST.CDS.1159 or ERR2221254.contigs.RAST.CDS.2593) and (ERR2221254.contigs.RAST.CDS.501 or ERR2221254.contigs.RAST.CDS.4449).